pyruvate fermentation to (R)-acetoin I in an organism or community that the file does not name
Subsystem of ER (cumbof/muODE), a genome-scale metabolic model of an organism or community that the file does not name. It holds 10 reactions and 3 genes.

reaction | equation | compartment | EC | gene rule | PMID
rxn01685_c0: Acetoin:NAD+ oxidoreductase | NAD + ACTN <=> H+ + NADH + DTYL | cytosol | 1.1.1.303 | CP001107_1_1227 | -
rxn02049_c0: (R)-Acetoin:NAD+ oxidoreductase | NADP + ACTN <=> H+ + NADPH + DTYL | cytosol | 1.1.1.303 | CP001107_1_1227 | -
rxn15373_c0: (R)-Acetoin:NAD+ oxidoreductase | NAD + (-)-acetoin <=> H+ + NADH + DTYL | cytosol | 1.1.1.303 | CP001107_1_1227 | -
rxn00003_c0: pyruvate:pyruvate acetaldehydetransferase (decarboxylating) | H+ + 2 Pyruvate => CO2 + ALCTT | cytosol | 2.2.1.6 | CP001107_1_1084 or CP001107_1_1654 | -
rxn02185_c0: 2-Acetolactate pyruvate-lyase (carboxylating) | ALCTT + TPP <=> Pyruvate + 2-Hydroxyethyl-ThPP | cytosol | 2.2.1.6 | CP001107_1_1084 or CP001107_1_1654 | -
rxn00011_c0: pyruvate:thiamin diphosphate acetaldehydetransferase (decarboxylating) | H+ + Pyruvate + TPP => CO2 + 2-Hydroxyethyl-ThPP | cytosol | 2.2.1.6 | CP001107_1_1084 or CP001107_1_1654 | -
rxn03194_c0: (S)-2-Aceto-2-hydroxybutanoate pyruvate-lyase (carboxylating) | 2-Hydroxyethyl-ThPP + 2-Oxobutyrate <=> TPP + 2-Aceto-2-hydroxybutanoate | cytosol | 2.2.1.6 | CP001107_1_1084 or CP001107_1_1654 | -
rxn15491_c0: (S)-2-Acetolactate pyruvate-lyase (carboxylating) | TPP + (2S)-2-hydroxy-2-methyl-3-oxobutanoate <=> Pyruvate + 2-Hydroxyethyl-ThPP | cytosol | 2.2.1.6 | CP001107_1_1084 or CP001107_1_1654 | -
rxn08043_c0: pyruvate:2-oxobutanoate acetaldehydetransferase (decarboxylating) | H+ + Pyruvate + 2-Oxobutyrate => CO2 + 2-Aceto-2-hydroxybutanoate | cytosol | 2.2.1.6 | CP001107_1_1084 or CP001107_1_1654 | -
rxn15021_c0: pyruvate:pyruvate acetaldehydetransferase (decarboxylating) | H+ + 2 Pyruvate => CO2 + (2S)-2-hydroxy-2-methyl-3-oxobutanoate | cytosol | 2.2.1.6 | CP001107_1_1084 or CP001107_1_1654 | -